One subsystem of AGORA2 Selenomonas noxia ATCC 43541, a genome-scale metabolic model of Selenomonas noxia ATCC 43541, version 2.01: 3 reactions and 1 gene.

- 4-Aminobutanal + H2O + NAD+ => 4-Aminobutanoate + 2 H+ + NADH in the cytosol. Aminobutyraldehyde Dehydrogenase (EC 1.2.1.-, 1.2.1.19, 1.2.1.3), encoded by HMPREF7545_RS07615.
- 4-Aminobutanal + H2O + NADP+ <=> 4-Aminobutanoate + 2 H+ + NADPH in the cytosol. 4-Aminobutyraldehyde:nad[c]+ oxidoreductase (EC 1.2.1.3), encoded by HMPREF7545_RS07615.
- beta-Aminopropion aldehyde + H2O + NAD+ => beta-alanine + 2 H+ + NADH in the cytosol. Beta-Aminopropion Aldehyde:NAD+ Oxidoreductase, encoded by HMPREF7545_RS07615.

Subsystem: Beta-alanine metabolism